Exchange in Yarrowia lipolytica CLIB122
Subsystem of Ylipolytica (BioSystemsUM/merlinv4_paper), a genome-scale metabolic model of Yarrowia lipolytica CLIB122. It holds 122 reactions and 8 genes.

1. dodecanoate transport (ddca_t_)
   Dodecanoate n C120 [cytoplasm] <=> Dodecanoate n C120 [extracellular]

2. D Glucose exchange (EX_glc(e))
   D_Glucose <=>  (extracellular)
   Genes: (YALI0D01111g or YALI0D18876g or YALI0D00132g or YALI0B01342g or YALI0E23287g or YALI0B00396g or YALI0A01958g or YALI0A08998g

Boundary reactions, extracellular, leaves the system: 1 3 beta D Glucan; 4_Aminobutanoate; 5 Amino 4 oxopentanoate; 8 Amino 7 oxononanoate; L_Arabinitol; Acetate; Adenine; Adenosine; 2_Oxoglutarate; L_Alanine; Allantoin; Allantoate; S Adenosyl L methionine; D_Arabinose; L_Arabinose; L_Arginine; L_Asparagine; L_Aspartate; butanoate; Biotin; Choline; Citrate; CO2; L_Carnitine; Cytosine; L_Cysteine; Cytidine; Deoxyadenosine; 7 8 Diaminononanoate; Deoxycytidine; Deoxyguanosine; Deoxyinosine; dTTP; Deoxyuridine; Ergosterol; Ethanol; FMN; Formate; D_Fructose; Fumarate; D_Galactose; D Glucosamine 6 phosphate; Glycolaldehyde; L_Glutamine; L_Glutamate; Glycine; Glycerol; Guanosine; Oxidized_glutathione; Guanine; Hexadecanoate n C160; hexanoate; Hexadecenoate n C161; L_Histidine; Hypoxanthine; L_Isoleucine; Inosine; L_Lactate; L_Leucine; L_Lysine; L_Malate; Maltose; D_Mannose; Melibiose; L_Methionine; S Methyl L methionine; NMN; octadecanoate n C180; octadecenoate n C181; octadecadienoate n C182; Ornithine; Adenosine 3 5 bisphosphate; L_Phenylalanine; R Pantothenate; L_Proline; Putrescine; Pyruvate; D_Ribose; Riboflavin; D_Sorbitol; L_Sorbitol; L_Serine; Spermidine; Spermine; L_Sorbose; Succinate; Thiamin; Thiamin_monophosphate; Thiamine_diphosphate; L_Threonine; Thymine; Thymidine; Trehalose; L_Tryptophan; tetradecanoate n C140; L_Tyrosine; Uracil; Urea; Uridine; L_Valine; Xanthine; Xanthosine; D_Xylose; Xylitol; zymosterol; Decane; Dodecane; Hexadecane; Decanedioate; Dodecanedioate; DHexadecanedioate.

Boundary reactions, extracellular, both ways: H2O; H; myo_Inositol; potassium; Sodium; Ammonium; O2; Phosphate; Sulfate.

Genes: YALI0D01111g, YALI0D18876g, YALI0D00132g, YALI0B01342g, YALI0E23287g, YALI0B00396g, YALI0A01958g, YALI0A08998g